359787.11 (emmamglass/PATHGENN): D-Alanine metabolism
Organism: Staphylococcus aureus subsp. aureus JH1
4 reactions and 8 genes.
The model file names no subsystems; reactions are grouped by the subsystem or pathway that their identifiers have in BiGG, VMH, KEGG or MetaCyc, so a group may be only a fragment of its pathway.
Identifiers like sau:SA1231 are KEGG genes, often of other species, which seem to stand in for this genome's matching genes.

1. ALAR, EC 5.1.1.1
   L-Alanine <-> D-Alanine  (cytosol)
   Genes: sau:SA1231 or btc:CT43_CH2023 or rrs:RoseRS_2559 or sau:SA1874

2. ALAALAr, EC 6.3.2.4
   2 D-Alanine + ATP -> ADP + Phosphate + H+ + Ala-Ala  (cytosol)
   Genes: sau:SA1887

3. D-Alanine Aminotransferase, EC 2.6.1.21
   2-Oxoglutarate + D-Alanine <-> D-Glutamate + Pyruvate  (cytosol)
   Genes: sau:SA1571

4. D-Alanine:poly(ribitol phosphate) ligase (AMP-forming), EC 6.1.1.13
   (Ribitol phosphate)n + ATP + D-Alanine <-> O-D-Alanyl-poly(ribitol phosphate) + PPi + AMP + H+  (cytosol)
   Genes: sau:SA0793 or sau:SA0795